# Vancomycin resistance - Clostridioides difficile CD196
KEGG pathway cdc01502
Organism: Clostridioides difficile CD196 (Prokaryotes > Bacteria > Clostridia > Clostridioides)
Derived from the reference map by orthology, which does not show that the pathway is active here.
Class: Human Diseases > Drug resistance: antimicrobial

[Interactions and regulation (reference wiring, genes placed by orthology)]
Vancomycin is linked to vanS/CD196_1977 [vanSB]/CD196_3078 [vanSC] (relation type not given).
vanS/CD196_1977 [vanSB]/CD196_3078 [vanSC] activates vanR group (vanR, CD196_1978 [vanRB], CD196_3079 [vanRC], CD196_2410 [vanRC]) by phosphorylation.
vanR group induces expression of CD196_1550 [vanXY], vanG, CD196_3393 [vanY]/CD196_2349 [vanY] and vanTG.

[Genes]
CD196_1977: two-component sensor histidine kinase [K18345; EC 2.7.13.3]
vanS (CD196_1548): two-component sensor histidine kinase [K18350; EC 2.7.13.3]
CD196_3078: sensor protein [K18350; EC 2.7.13.3]
CD196_1978: two-component system response regulator [K18344]
CD196_3079: putative uncharacterized protein [K18349]
vanR (CD196_1547): two-component response regulator [K18349]
CD196_2410: two-component response regulator [K18349]
ddl (CD196_1278): D-alanine--D-alanine ligase B [K01921; EC 6.3.2.4]
alr (CD196_3253): alanine racemase [K01775; EC 5.1.1.1]
murF (CD196_2496): UDP-N-acetylmuramoyl-tripeptide--D-alanyl-D-ala nine ligase [K01929; EC 6.3.2.10]
mraY (CD196_2495): phospho-N-acetylmuramoyl-pentapeptide-transfera se [K01000; EC 2.7.8.13]
murG (CD196_2492): UDP-N-acetylglucosamine--N-acetylmuramyl-(penta peptide) pyrophosphoryl-undecaprenol N-acetylglucosamine transferase [K02563; EC 2.4.1.227]
CD196_1550: putative D-alanyl-D-alanine carboxypeptidase [K18866; EC 3.4.13.22, 3.4.17.14]
vanG (CD196_1549): putative D-alanine:D-alanine ligase (putative vancomycin/teicoplanin A-type resistance protein) [K18856; EC 6.3.2.35]
CD196_3393: D-alanyl-D-alanine carboxypeptidase [K07260; EC 3.4.17.14]
CD196_2349: putative D-alanyl-D-alanine carboxypeptidase [K07260; EC 3.4.17.14]
vanTG (CD196_1551): serine/alanine racemase [K18348; EC 5.1.1.18, 5.1.1.1]

[Modules complete in this genome]
Vancomycin resistance, D-Ala-D-Ser type (M00652)
